lane122s000607_bin.3.o (franciscozorrilla/soil_auxo): Glyoxylate and dicarboxylate metabolism
Organism: an organism or community that the file does not name
3 reactions and 2 genes.
The model file names no subsystems; reactions are grouped by the subsystem or pathway that their identifiers have in BiGG, VMH, KEGG or MetaCyc, so a group may be only a fragment of its pathway.

- Glycolate + O2 -> Glyoxylate + Hydrogen peroxide in the cytosol. Glycolate oxidase (EC 1.1.3.15), encoded by k141_566867_flag_1_multi_2_0000_len_2502_2.
- Glyoxylate + H2O + NAD+ -> 2 H+ + NADH + Oxalate in the cytosol. Glyoxylate oxidase, encoded by k141_592174_flag_1_multi_3_0000_len_12777_11.
- Glycine + H2O + O2 -> Glyoxylate + Hydrogen peroxide + Ammonium in the cytosol. Glycine oxidase (EC 1.4.3.19, 1.4.3.3), no gene assigned.

Genes: k141_592174_flag_1_multi_3_0000_len_12777_11, k141_566867_flag_1_multi_2_0000_len_2502_2